One subsystem of The Consensus Genome-Scale Metabolic Model of Yeast (hongzhonglu/digital_cell_course), a genome-scale metabolic model of Saccharomyces cerevisiae S288C: 8 reactions and 4 genes.

1. catalase, EC 1.11.1.6
   2 hydrogen peroxide => 2 H2O + oxygen  (cytoplasm)
   Genes: CTT1 [YGR088W]
   Evidence: PMID 3536508
   Note: KEGG ID curated (PR #220)

2. isocitrate lyase, EC 4.1.3.1, 4.1.3.30
   isocitrate => glyoxylate + succinate  (cytoplasm)
   Genes: ICL1 [YER065C]

3. Glycolate:NAD+ oxidoreductase, EC 1.1.1.26
   NAD + glycolate <=> glyoxylate + H+ + NADH  (cytoplasm)
   Genes: GOR1 [YNL274C]
   Note: added after new annotation (PR #142)

4. 3-oxalomalate glyoxylate-lyase (oxaloacetate-forming), EC 4.1.3.13
   3-oxalomalate(3-) <=> glyoxylate + oxaloacetate  (cytoplasm)
   Note: added after the Biolog update (PR #149); rhea:22032;3-oxalomalate(3-)_C Source

5. seed:rxn00681
   CoA + H+ + 2-hydroxyglutarate <=> glyoxylate + H2O + propionyl-CoA  (cytoplasm)
   Note: metabolites observed in metabolomics data (PR #156) | model.S(400,3932) curated (PR #222) | model.S(601,3932) curated (PR #222) | model.S(610,3932) curated (PR #222)

6. malate/beta-methylmalate synthase, EC 2.3.3.-
   glyoxylate + H2O + propionyl-CoA => CoA + H+ + (2R,3S)-3-methylmalate  (cytoplasm)
   Note: metabolites observed in metabolomics data (PR #156)

7. oxalate:CoA ligase (AMP-forming), EC 6.-.-.-
   ATP + CoA + Oxalate <=> AMP + diphosphate + Oxalyl-CoA  (peroxisome)
   Genes: PCS60 [YBR222C]
   Note: added after new annotation (PR #142)

8. 2-phosphoglycolate phosphohydrolase, EC 3.1.3.18
   H2O + 2-phosphoglycolate => phosphate + glycolate  (cytoplasm)
   Note: added after the Biolog update (PR #149); rhea:14369;2-phosphoglycolate_P Source

Subsystem: Glyoxylate and dicarboxylate metabolism